One subsystem of EMBL GEMs Propionibacterium acnes KPA171202, a genome-scale metabolic model of Propionibacterium acnes KPA171202: 22 reactions and 27 genes.
The model file names no subsystems; reactions are grouped by the subsystem or pathway that their identifiers have in BiGG, VMH, KEGG or MetaCyc, so a group may be only a fragment of its pathway.

1. Alcohol dehydrogenase (ethanol, NADP), EC 1.1.1.1, 1.1.1.184, 1.1.1.2
   Ethanol + NADP+ <-> Acetaldehyde + H+ + NADPH  (cytosol)
   Genes: WP_002531402.1

2. Enolase, EC 4.2.1.11
   D-Glycerate 2-phosphate <-> H2O + Phosphoenolpyruvate  (cytosol)
   Genes: WP_002516702.1

3. Pyruvate kinase, EC 2.7.1.40
   ADP + H+ + Phosphoenolpyruvate -> ATP + Pyruvate  (cytosol)
   Genes: WP_007401033.1

4. L-lactate dehydrogenase, EC 1.1.1.27
   L-Lactate + NAD+ <-> H+ + NADH + Pyruvate  (cytosol)
   Genes: WP_002513835.1 or WP_002515406.1

5. Pyruvate dehydrogenase, EC 2.3.1.12
   CoA + NAD+ + Pyruvate -> Acetyl-CoA + CO2 + NADH  (cytosol)
   Genes: WP_002521561.1 and WP_002525003.1 and WP_009640410.1

6. Pyruvate-ferredoxin oxidoreductase, EC 1.2.7.1, 1.2.7.11
   CoA + Pyruvate + 2 Oxidized ferredoxin -> Acetyl-CoA + CO2 + H+ + 2 Reduced ferredoxin  (cytosol)
   Genes: WP_002526005.1

7. Glycine-cleavage complex, EC 1.8.1.4
   NAD+ + Dihydrolipolprotein -> H+ + NADH + Lipoylprotein  (cytosol)
   Genes: WP_002523368.1

8. Hexokinase (D-glucose:ATP), EC 2.7.1.2
   ATP + D-Glucose -> ADP + D-Glucose 6-phosphate + H+  (cytosol)
   Genes: WP_002521859.1

9. Glucose-6-phosphate isomerase, EC 5.3.1.9
   D-Glucose 6-phosphate <-> D-Fructose 6-phosphate  (cytosol)
   Genes: WP_002530768.1

10. Phosphofructokinase, EC 2.7.1.11
   ATP + D-Fructose 6-phosphate -> ADP + D-Fructose 1,6-bisphosphate + H+  (cytosol)
   Genes: WP_002519750.1 or WP_011183599.1

11. Fructose-bisphosphate aldolase, EC 4.1.2.13
   D-Fructose 1,6-bisphosphate <-> Dihydroxyacetone phosphate + Glyceraldehyde 3-phosphate  (cytosol)
   Genes: WP_002518068.1 or WP_008597832.1

12. Triose-phosphate isomerase, EC 5.3.1.1
   Dihydroxyacetone phosphate <-> Glyceraldehyde 3-phosphate  (cytosol)
   Genes: WP_002513869.1 or WP_002518307.1

13. Glyceraldehyde-3-phosphate dehydrogenase, EC 1.2.1.59
   Glyceraldehyde 3-phosphate + NAD+ + Phosphate <-> 3-Phospho-D-glyceroyl phosphate + H+ + NADH  (cytosol)
   Genes: WP_002513871.1

14. Phosphoglycerate kinase, EC 2.7.2.3
   3-Phospho-D-glycerate + ATP <-> 3-Phospho-D-glyceroyl phosphate + ADP  (cytosol)
   Genes: WP_002518307.1

15. Fructose-bisphosphatase, EC 3.1.3.11
   D-Fructose 1,6-bisphosphate + H2O -> D-Fructose 6-phosphate + Phosphate  (cytosol)
   Genes: WP_002513809.1

16. Phosphoglycerate mutase, EC 5.4.2.12
   D-Glycerate 2-phosphate <-> 3-Phospho-D-glycerate  (cytosol)
   Genes: WP_002515504.1 or WP_002517074.1

17. 1,4-alpha-glucan branching enzyme (glycogen -> bglycogen), EC 2.4.1.18
   Glycogen -> Branching glycogen  (cytosol)
   Genes: WP_002515006.1

18. Glycogen phosphorylase, EC 2.4.1.1
   Branching glycogen + Phosphate -> D-Glucose 1-phosphate  (cytosol)
   Genes: WP_002517298.1

19. Glucose-1-phosphate adenylyltransferase, EC 2.7.7.27
   ATP + D-Glucose 1-phosphate + H+ -> ADPglucose + Diphosphate  (cytosol)
   Genes: WP_002515129.1

20. Glycogen synthase (ADPGlc), EC 2.4.1.21
   ADPglucose -> ADP + Glycogen + H+  (cytosol)
   Genes: WP_002515854.1

21. Glycogen phosphorylase
   Glycogen + Phosphate -> D-Glucose 1-phosphate  (cytosol)
   Genes: WP_002515006.1 or WP_002517298.1

22. Glycogen debranching enzyme (bglycogen -> glycogen), EC 2.4.1.18
   Branching glycogen -> Glycogen  (cytosol)
   Genes: WP_002517889.1

Subsystem: Glycolysis / Gluconeogenesis